Terpenoid backbone biosynthesis in an organism or community that the file does not name
Subsystem of 2a-srb (ModelSEED/ProjectNotebooks), a genome-scale metabolic model of an organism or community that the file does not name. It holds 19 reactions.
The model file names no subsystems; reactions are grouped by the subsystem or pathway that their identifiers have in BiGG, VMH, KEGG or MetaCyc, so a group may be only a fragment of its pathway.

reaction | equation | compartment | EC | gene rule | PMID
rxn01501_c1: (R)-Mevalonate:NADP+ oxidoreductase (CoA acylating)_c1 | 2 H+ + 2 NADPH + HMG-CoA → 2 NADP + CoA + Mevalonic acid | cytosol_1 | 1.1.1.34 | - | -
rxn01607_c1: ATP:(R)-mevalonate 5-phosphotransferase_c1 | ATP + Mevalonic acid → ADP + H+ + 5-phosphomevalonate | cytosol_1 | 2.7.1.36 | - | -
rxn02322_c1: ATP:(R)-5-phosphomevalonate phosphotransferase_c1 | ATP + H+ + 5-phosphomevalonate → ADP + 5-diphosphomevalonate | cytosol_1 | 2.7.4.2 | - | -
rxn00829_c1: ATP:(R)-5-diphosphomevalonate carboxy-lyase (adding ATP; isopentenyl-diphosphate-forming)_c1 | ATP + 5-diphosphomevalonate → ADP + Phosphate + CO2 + Isopentenyldiphosphate | cytosol_1 | 4.1.1.33 | - | -
rxn00830_c1: Isopentenyl-diphosphate delta3-delta2-isomerase_c1 | Isopentenyldiphosphate → DMAPP | cytosol_1 | 5.3.3.2 | - | -
rxn01213_c1: Dimethylallyl-diphosphate:isopentenyl-diphosphate | Isopentenyldiphosphate + DMAPP → H+ + PPi + Geranyldiphosphate | cytosol_1 | 2.5.1.1 | - | -
rxn01466_c1: Geranyl-diphosphate:isopentenyl-diphosphate geranyltrans-transferase_c1 | Isopentenyldiphosphate + Geranyldiphosphate → H+ + PPi + Farnesyldiphosphate | cytosol_1 | 2.5.1.10 | - | -
rxn09345_c1: Undecaprenyl diphosphate synthase_c1 | 8 Isopentenyldiphosphate + Farnesyldiphosphate → 8 H+ + 8 PPi + Bactoprenyl diphosphate | cytosol_1 | 2.5.1.31 | - | -
rxn16108_c1: (2E,6E)-farnesyl-diphosphate:isopentenyl-diphosphate farnesyltranstransferase (adding 4 isopentenyl units)_c1 | 4 Isopentenyldiphosphate + Farnesyldiphosphate → 4 H+ + 4 PPi + all-trans-Heptaprenyl diphosphate | cytosol_1 | 2.5.1.30 | - | -
rxn01500_c1: (R)-Mevalonate:NAD+ oxidoreductase (CoA-acetylating)_c1 | 2 H+ + 2 NADH + HMG-CoA → 2 NAD + CoA + Mevalonic acid | cytosol_1 | 1.1.1.88 | - | -
rxn01501_c2: (R)-Mevalonate:NADP+ oxidoreductase (CoA acylating)_c2 | 2 H+ + 2 NADPH + HMG-CoA → CoA + 2 NADP + Mevalonic acid | cytosol_2 | 1.1.1.34 | - | -
rxn01607_c2: ATP:(R)-mevalonate 5-phosphotransferase_c2 | ATP + Mevalonic acid → H+ + ADP + 5-phosphomevalonate | cytosol_2 | 2.7.1.36 | - | -
rxn02322_c2: ATP:(R)-5-phosphomevalonate phosphotransferase_c2 | H+ + ATP + 5-phosphomevalonate → ADP + 5-diphosphomevalonate | cytosol_2 | 2.7.4.2 | - | -
rxn00829_c2: ATP:(R)-5-diphosphomevalonate carboxy-lyase (adding ATP; isopentenyl-diphosphate-forming)_c2 | ATP + 5-diphosphomevalonate → Phosphate + CO2 + ADP + Isopentenyldiphosphate | cytosol_2 | 4.1.1.33 | - | -
rxn00830_c2: Isopentenyl-diphosphate delta3-delta2-isomerase_c2 | Isopentenyldiphosphate → DMAPP | cytosol_2 | 5.3.3.2 | - | -
rxn01213_c2: Dimethylallyl-diphosphate:isopentenyl-diphosphate | Isopentenyldiphosphate + DMAPP → PPi + H+ + Geranyldiphosphate | cytosol_2 | 2.5.1.1 | - | -
rxn01466_c2: Geranyl-diphosphate:isopentenyl-diphosphate geranyltrans-transferase_c2 | Isopentenyldiphosphate + Geranyldiphosphate → PPi + H+ + Farnesyldiphosphate | cytosol_2 | 2.5.1.10 | - | -
rxn16108_c2: (2E,6E)-farnesyl-diphosphate:isopentenyl-diphosphate farnesyltranstransferase (adding 4 isopentenyl units)_c2 | 4 Isopentenyldiphosphate + Farnesyldiphosphate → 4 PPi + 4 H+ + all-trans-Heptaprenyl diphosphate | cytosol_2 | 2.5.1.30 | - | -
rxn09345_c2: Undecaprenyl diphosphate synthase_c2 | 8 Isopentenyldiphosphate + Farnesyldiphosphate → 8 PPi + 8 H+ + Bactoprenyl diphosphate | cytosol_2 | 2.5.1.31 | - | -